Beta-alanine metabolism in Bacillus subtilis subsp spizizenii str W23
Subsystem of AGORA2 Bacillus subtilis subsp spizizenii str W23, a genome-scale metabolic model of Bacillus subtilis subsp spizizenii str W23, version 2.01. It holds 4 reactions and 6 genes.

1. Aminobutyraldehyde Dehydrogenase (ABUTD), EC 1.2.1.-, 1.2.1.19, 1.2.1.3
   4-Aminobutanal + H2O + NAD+ -> 4-Aminobutanoate + 2 H+ + NADH  (cytosol)
   Genes: BSUW23_RS20145 or BSUW23_RS03950 or BSUW23_RS19540 or BSUW23_RS10520 or BSUW23_RS19035
   Rhea 19108; KEGG R02549; MetaNetX MNXR95191

2. 4-Aminobutyraldehyde:nad[c]+ oxidoreductase (ABUTR), EC 1.2.1.3
   4-Aminobutanal + H2O + NADP+ <-> 4-Aminobutanoate + 2 H+ + NADPH  (cytosol)
   Genes: BSUW23_RS20145 or BSUW23_RS03950 or BSUW23_RS10520 or BSUW23_RS19540 or BSUW23_RS19035
   MetaNetX MNXR14923

3. Aspartate 1-Decarboxylase (ASP1DC), EC 4.1.1.11, 4.1.1.15
   L-aspartate + H+ -> beta-alanine + CO2  (cytosol)
   Genes: 655816.3.2237.peg
   Rhea 19500; KEGG R00489; MetaNetX MNXR96077

4. Beta-Aminopropion Aldehyde:NAD+ Oxidoreductase (BAMPPALDOX)
   beta-Aminopropion aldehyde + H2O + NAD+ -> beta-alanine + 2 H+ + NADH  (cytosol)
   Genes: BSUW23_RS03950 or BSUW23_RS20145 or BSUW23_RS10520 or BSUW23_RS19540 or BSUW23_RS19035
   MetaNetX MNXR95891